Gut microbiome atlas model msp_0350: Benzoate degradation
Organism: Fournierella massiliensis (metagenomic species pangenome msp_0350)
3 reactions.
The model file names no subsystems; reactions are grouped by the subsystem or pathway that their identifiers have in BiGG, VMH, KEGG or MetaCyc, so a group may be only a fragment of its pathway.

1. 4-hydroxybenzoate,NADPH:oxygen oxidoreductase (1-hydroxylating,, EC 1.14.13.64
   NADPH + O2 + 2 H+ + 4-Hydroxybenzoate -> H2O + NADP + CO2 + Quinol  (cytosol)

2. Glutaconyl-1-CoA carboxy-lyase, EC 4.1.1.70
   H+ + Glutaconyl-1-CoA -> CO2 + Crotonyl-CoA  (cytosol)

3. 4-Carboxymuconolactone carboxy-lyase, EC 4.1.1.44
   H+ + 4-Carboxymuconolactone <-> CO2 + 3-oxoadipate-enol-lactone  (cytosol)